Keratan sulfate biosynthesis in Homo sapiens
Subsystem of blankName (QuantitativeBiology/ai-hackathon-humangem), a genome-scale metabolic model of Homo sapiens. It holds 59 reactions and 22 genes.

1. MAR07335, EC 2.4.99.6
   CMP-N-acetylneuraminate + l2fn2m2masn => CMP + H+ + keratan sulfate I biosynthesis, precursor 1  (Golgi apparatus)
   Genes: ST3GAL4 or ST3GAL3
   MetaNetX MNXR104124

2. MAR07336
   keratan sulfate I biosynthesis, precursor 1 + UDP-N-acetylglucosamine => H+ + keratan sulfate I biosynthesis, precursor 2 + UDP  (Golgi apparatus)
   Genes: B3GNT7 or B3GNT2 or B4GAT1 or QTGAL or B3GNT4 or B3GNT8 or B3GNT3
   MetaNetX MNXR95518

3. MAR07337
   keratan sulfate I biosynthesis, precursor 2 + UDP-galactose => H+ + keratan sulfate I biosynthesis, precursor 3 + UDP  (Golgi apparatus)
   Genes: B4GALT1 or B4GALT2 or B4GALT5 or B4GALT3
   MetaNetX MNXR99818

4. MAR07338
   keratan sulfate I biosynthesis, precursor 3 + UDP-N-acetylglucosamine => H+ + keratan sulfate I biosynthesis, precursor 4 + UDP  (Golgi apparatus)
   Genes: B3GNT7 or B3GNT2 or B4GAT1 or QTGAL or B3GNT4 or B3GNT8 or B3GNT3
   MetaNetX MNXR95519

5. MAR07339, EC 2.8.2.-
   keratan sulfate I biosynthesis, precursor 4 + PAPS => H+ + keratan sulfate I biosynthesis, precursor 5 + PAP  (Golgi apparatus)
   Genes: CHST5 or CHST4 or CHST2 or CHST6
   MetaNetX MNXR104203

6. MAR07340
   keratan sulfate I biosynthesis, precursor 5 + UDP-galactose => H+ + keratan sulfate I biosynthesis, precursor 6 + UDP  (Golgi apparatus)
   Genes: B4GALT1 or B4GALT2 or B4GALT5 or B4GALT3
   MetaNetX MNXR99819

7. MAR07341
   keratan sulfate I biosynthesis, precursor 6 + UDP-N-acetylglucosamine => H+ + keratan sulfate I biosynthesis, precursor 7 + UDP  (Golgi apparatus)
   Genes: B3GNT7 or B3GNT2 or B4GAT1 or QTGAL or B3GNT4 or B3GNT8 or B3GNT3
   MetaNetX MNXR95520

8. MAR07342, EC 2.8.2.-
   keratan sulfate I biosynthesis, precursor 7 + PAPS => H+ + keratan sulfate I biosynthesis, precursor 8 + PAP  (Golgi apparatus)
   Genes: CHST5 or CHST4 or CHST2 or CHST6
   MetaNetX MNXR104204

9. MAR07343
   keratan sulfate I biosynthesis, precursor 8 + UDP-galactose => H+ + keratan sulfate I biosynthesis, precursor 9 + UDP  (Golgi apparatus)
   Genes: B4GALT1 or B4GALT2 or B4GALT5 or B4GALT3
   MetaNetX MNXR99820

10. MAR07344
   keratan sulfate I biosynthesis, precursor 9 + UDP-N-acetylglucosamine => H+ + keratan sulfate I biosynthesis, precursor 10 + UDP  (Golgi apparatus)
   Genes: B3GNT7 or B3GNT2 or B4GAT1 or QTGAL or B3GNT4 or B3GNT8 or B3GNT3
   MetaNetX MNXR95521

11. MAR07345, EC 2.8.2.-
   keratan sulfate I biosynthesis, precursor 10 + PAPS => H+ + keratan sulfate I biosynthesis, precursor 11 + PAP  (Golgi apparatus)
   Genes: CHST5 or CHST4 or CHST2 or CHST6
   MetaNetX MNXR104205

12. MAR07346
   keratan sulfate I biosynthesis, precursor 11 + UDP-galactose => H+ + keratan sulfate I biosynthesis, precursor 12 + UDP  (Golgi apparatus)
   Genes: B4GALT1 or B4GALT2 or B4GALT5 or B4GALT3
   MetaNetX MNXR99821

13. MAR07347
   keratan sulfate I biosynthesis, precursor 12 + UDP-N-acetylglucosamine => H+ + keratan sulfate I biosynthesis, precursor 13 + UDP  (Golgi apparatus)
   Genes: B3GNT7 or B3GNT2 or B4GAT1 or QTGAL or B3GNT4 or B3GNT8 or B3GNT3
   MetaNetX MNXR95522

14. MAR07348, EC 2.8.2.-
   keratan sulfate I biosynthesis, precursor 13 + PAPS => H+ + keratan sulfate I biosynthesis, precursor 14 + PAP  (Golgi apparatus)
   Genes: CHST5 or CHST4 or CHST2 or CHST6
   MetaNetX MNXR104206

15. MAR07349
   keratan sulfate I biosynthesis, precursor 14 + UDP-galactose => H+ + keratan sulfate I biosynthesis, precursor 15 + UDP  (Golgi apparatus)
   Genes: B4GALT1 or B4GALT2 or B4GALT5 or B4GALT3
   MetaNetX MNXR99802

16. MAR07350
   keratan sulfate I biosynthesis, precursor 15 + UDP-N-acetylglucosamine => H+ + keratan sulfate I biosynthesis, precursor 16 + UDP  (Golgi apparatus)
   Genes: B3GNT7 or B3GNT2 or B4GAT1 or QTGAL or B3GNT4 or B3GNT8 or B3GNT3
   MetaNetX MNXR95523

17. MAR07351, EC 2.8.2.-
   keratan sulfate I biosynthesis, precursor 16 + PAPS => H+ + keratan sulfate I biosynthesis, precursor 17 + PAP  (Golgi apparatus)
   Genes: CHST5 or CHST4 or CHST2 or CHST6
   MetaNetX MNXR104207

18. MAR07352
   keratan sulfate I biosynthesis, precursor 17 + UDP-galactose => H+ + keratan sulfate I biosynthesis, precursor 18 + UDP  (Golgi apparatus)
   Genes: B4GALT1 or B4GALT2 or B4GALT5 or B4GALT3
   MetaNetX MNXR99803

19. MAR07353
   keratan sulfate I biosynthesis, precursor 18 + UDP-N-acetylglucosamine => H+ + keratan sulfate I biosynthesis, precursor 19 + UDP  (Golgi apparatus)
   Genes: B3GNT7 or B3GNT2 or B4GAT1 or QTGAL or B3GNT4 or B3GNT8 or B3GNT3
   MetaNetX MNXR95506

20. MAR07354, EC 2.8.2.-
   keratan sulfate I biosynthesis, precursor 19 + PAPS => H+ + keratan sulfate I biosynthesis, precursor 20 + PAP  (Golgi apparatus)
   Genes: CHST5 or CHST4 or CHST2 or CHST6
   MetaNetX MNXR104208

21. MAR07355
   keratan sulfate I biosynthesis, precursor 20 + UDP-galactose => H+ + keratan sulfate I biosynthesis, precursor 21 + UDP  (Golgi apparatus)
   Genes: B4GALT1 or B4GALT2 or B4GALT5 or B4GALT3
   MetaNetX MNXR99804

22. MAR07356
   keratan sulfate I biosynthesis, precursor 21 + UDP-N-acetylglucosamine => H+ + keratan sulfate I biosynthesis, precursor 22 + UDP  (Golgi apparatus)
   Genes: B3GNT7 or B3GNT2 or B4GAT1 or QTGAL or B3GNT4 or B3GNT8 or B3GNT3
   MetaNetX MNXR95507

23. MAR07357, EC 2.8.2.-
   keratan sulfate I biosynthesis, precursor 22 + PAPS => H+ + keratan sulfate I biosynthesis, precursor 23 + PAP  (Golgi apparatus)
   Genes: CHST5 or CHST4 or CHST2 or CHST6
   MetaNetX MNXR104184

24. MAR07358
   keratan sulfate I biosynthesis, precursor 23 + UDP-galactose => H+ + keratan sulfate I biosynthesis, precursor 24 + UDP  (Golgi apparatus)
   Genes: B4GALT1 or B4GALT2 or B4GALT5 or B4GALT3
   MetaNetX MNXR99805

25. MAR07359
   keratan sulfate I biosynthesis, precursor 24 + UDP-N-acetylglucosamine => H+ + keratan sulfate I biosynthesis, precursor 25 + UDP  (Golgi apparatus)
   Genes: B3GNT7 or B3GNT2 or B4GAT1 or QTGAL or B3GNT4 or B3GNT8 or B3GNT3
   MetaNetX MNXR95508

26. MAR07360, EC 2.8.2.-
   keratan sulfate I biosynthesis, precursor 25 + PAPS => H+ + keratan sulfate I biosynthesis, precursor 26 + PAP  (Golgi apparatus)
   Genes: CHST5 or CHST4 or CHST2 or CHST6
   MetaNetX MNXR104185

27. MAR07361
   keratan sulfate I biosynthesis, precursor 26 + UDP-galactose => H+ + keratan sulfate I biosynthesis, precursor 27 + UDP  (Golgi apparatus)
   Genes: B4GALT1 or B4GALT2 or B4GALT5 or B4GALT3
   MetaNetX MNXR99806

28. MAR07362
   keratan sulfate I biosynthesis, precursor 27 + UDP-N-acetylglucosamine => H+ + keratan sulfate I biosynthesis, precursor 28 + UDP  (Golgi apparatus)
   Genes: B3GNT7 or B3GNT2 or B4GAT1 or QTGAL or B3GNT4 or B3GNT8 or B3GNT3
   MetaNetX MNXR95509

29. MAR07363, EC 2.8.2.-
   keratan sulfate I biosynthesis, precursor 28 + PAPS => H+ + keratan sulfate I biosynthesis, precursor 29 + PAP  (Golgi apparatus)
   Genes: CHST5 or CHST4 or CHST2 or CHST6
   MetaNetX MNXR104186

30. MAR07364
   keratan sulfate I biosynthesis, precursor 29 + UDP-galactose => H+ + keratan sulfate I biosynthesis, precursor 30 + UDP  (Golgi apparatus)
   Genes: B4GALT1 or B4GALT2 or B4GALT5 or B4GALT3
   MetaNetX MNXR99807

31. MAR07365
   keratan sulfate I biosynthesis, precursor 30 + UDP-N-acetylglucosamine => H+ + keratan sulfate I biosynthesis, precursor 31 + UDP  (Golgi apparatus)
   Genes: B3GNT7 or B3GNT2 or B4GAT1 or QTGAL or B3GNT4 or B3GNT8 or B3GNT3
   MetaNetX MNXR95510

32. MAR07366, EC 2.8.2.-
   keratan sulfate I biosynthesis, precursor 31 + PAPS => H+ + keratan sulfate I biosynthesis, precursor 32 + PAP  (Golgi apparatus)
   Genes: CHST5 or CHST4 or CHST2 or CHST6
   MetaNetX MNXR104187

33. MAR07367
   keratan sulfate I biosynthesis, precursor 32 + UDP-galactose => H+ + keratan sulfate I biosynthesis, precursor 33 + UDP  (Golgi apparatus)
   Genes: B4GALT1 or B4GALT2 or B4GALT5 or B4GALT3
   MetaNetX MNXR99808

34. MAR07368
   keratan sulfate I biosynthesis, precursor 33 + UDP-N-acetylglucosamine => H+ + keratan sulfate I biosynthesis, precursor 34 + UDP  (Golgi apparatus)
   Genes: B3GNT7 or B3GNT2 or B4GAT1 or QTGAL or B3GNT4 or B3GNT8 or B3GNT3
   MetaNetX MNXR95511

35. MAR07369, EC 2.8.2.-
   keratan sulfate I biosynthesis, precursor 34 + PAPS => H+ + keratan sulfate I biosynthesis, precursor 35 + PAP  (Golgi apparatus)
   Genes: CHST5 or CHST4 or CHST2 or CHST6
   MetaNetX MNXR104188

36. MAR07370
   keratan sulfate I biosynthesis, precursor 35 + UDP-galactose => H+ + keratan sulfate I biosynthesis, precursor 36 + UDP  (Golgi apparatus)
   Genes: B4GALT1 or B4GALT2 or B4GALT5 or B4GALT3
   MetaNetX MNXR99809

37. MAR07371, EC 2.8.2.17, 2.8.2.21
   keratan sulfate I biosynthesis, precursor 36 + PAPS => H+ + keratan sulfate I + PAP  (Golgi apparatus)
   Genes: CHST3 or CHST7 or CHST1
   MetaNetX MNXR104189

38. MAR07442, EC 2.4.99.4
   CMP-N-acetylneuraminate + core 2 => CMP + H+ + keratan sulfate II biosynthesis, precursor 1  (Golgi apparatus)
   Genes: ST3GAL1 or ST3GAL4 or ST3GAL2
   MetaNetX MNXR104123

39. MAR07443
   keratan sulfate II biosynthesis, precursor 1 + UDP-galactose => H+ + keratan sulfate II biosynthesis, precursor 2 + UDP  (Golgi apparatus)
   Genes: B4GALT1 or B4GALT2 or B4GALT5 or B4GALT3
   MetaNetX MNXR99814

40. MAR07444
   keratan sulfate II biosynthesis, precursor 2 + UDP-N-acetylglucosamine => H+ + keratan sulfate II biosynthesis, precursor 3 + UDP  (Golgi apparatus)
   Genes: B3GNT7 or B3GNT2 or B4GAT1 or QTGAL or B3GNT4 or B3GNT8 or B3GNT3
   MetaNetX MNXR95515

41. MAR07445
   keratan sulfate II biosynthesis, precursor 3 + UDP-galactose => H+ + keratan sulfate II biosynthesis, precursor 4 + UDP  (Golgi apparatus)
   Genes: B4GALT1 or B4GALT2 or B4GALT5 or B4GALT3
   MetaNetX MNXR99815

42. MAR07446
   keratan sulfate II biosynthesis, precursor 4 + UDP-N-acetylglucosamine => H+ + keratan sulfate II biosynthesis, precursor 5 + UDP  (Golgi apparatus)
   Genes: B3GNT7 or B3GNT2 or B4GAT1 or QTGAL or B3GNT4 or B3GNT8 or B3GNT3
   MetaNetX MNXR95516

43. MAR07447, EC 2.8.2.-
   keratan sulfate II biosynthesis, precursor 5 + PAPS => H+ + keratan sulfate II biosynthesis, precursor 6 + PAP  (Golgi apparatus)
   Genes: CHST5 or CHST4 or CHST2 or CHST6
   MetaNetX MNXR104194

44. MAR07448
   keratan sulfate II biosynthesis, precursor 6 + UDP-galactose => H+ + keratan sulfate II biosynthesis, precursor 7 + UDP  (Golgi apparatus)
   Genes: B4GALT1 or B4GALT2 or B4GALT5 or B4GALT3
   MetaNetX MNXR99816

45. MAR07449
   keratan sulfate II biosynthesis, precursor 7 + UDP-N-acetylglucosamine => H+ + keratan sulfate II biosynthesis, precursor 8 + UDP  (Golgi apparatus)
   Genes: B3GNT7 or B3GNT2 or B4GAT1 or QTGAL or B3GNT4 or B3GNT8 or B3GNT3
   MetaNetX MNXR95517

46. MAR07450, EC 2.8.2.-
   keratan sulfate II biosynthesis, precursor 8 + PAPS => H+ + keratan sulfate II biosynthesis, precursor 9 + PAP  (Golgi apparatus)
   Genes: CHST5 or CHST4 or CHST2 or CHST6
   MetaNetX MNXR104201

47. MAR07451
   keratan sulfate II biosynthesis, precursor 9 + UDP-galactose => H+ + keratan sulfate II biosynthesis, precursor 10 + UDP  (Golgi apparatus)
   Genes: B4GALT1 or B4GALT2 or B4GALT5 or B4GALT3
   MetaNetX MNXR99817

48. MAR07452, EC 2.8.2.17, 2.8.2.21
   keratan sulfate II biosynthesis, precursor 10 + PAPS => H+ + keratan sulfate II (core 2-linked) + PAP  (Golgi apparatus)
   Genes: CHST3 or CHST7 or CHST1
   MetaNetX MNXR104202

49. MAR07471
   core 4 + 2 UDP-galactose => 2 H+ + keratan sulfate II (core 4-linked), biosynthesis, precursor 1 + 2 UDP  (Golgi apparatus)
   Genes: B4GALT1 or B4GALT2 or B4GALT5 or B4GALT3
   MetaNetX MNXR99810

50. MAR07472, EC 2.4.99.4
   CMP-N-acetylneuraminate + keratan sulfate II (core 4-linked), biosynthesis, precursor 1 => CMP + H+ + keratan sulfate II (core 4-linked), biosynthesis, precursor 2  (Golgi apparatus)
   Genes: ST3GAL1 or ST3GAL4 or ST3GAL2
   MetaNetX MNXR104125

51. MAR07473
   keratan sulfate II (core 4-linked), biosynthesis, precursor 2 + UDP-N-acetylglucosamine => H+ + keratan sulfate II (core 4-linked), biosynthesis, precursor 3 + UDP  (Golgi apparatus)
   Genes: B3GNT7 or B3GNT2 or B4GAT1 or QTGAL or B3GNT4 or B3GNT8 or B3GNT3
   MetaNetX MNXR95512

52. MAR07474
   keratan sulfate II (core 4-linked), biosynthesis, precursor 3 + UDP-galactose => H+ + keratan sulfate II (core 4-linked), biosynthesis, precursor 4 + UDP  (Golgi apparatus)
   Genes: B4GALT1 or B4GALT2 or B4GALT5 or B4GALT3
   MetaNetX MNXR99811

53. MAR07475
   keratan sulfate II (core 4-linked), biosynthesis, precursor 4 + UDP-N-acetylglucosamine => H+ + keratan sulfate II (core 4-linked), biosynthesis, precursor 5 + UDP  (Golgi apparatus)
   Genes: B3GNT7 or B3GNT2 or B4GAT1 or QTGAL or B3GNT4 or B3GNT8 or B3GNT3
   MetaNetX MNXR95513

54. MAR07476, EC 2.8.2.-
   keratan sulfate II (core 4-linked), biosynthesis, precursor 5 + PAPS => H+ + keratan sulfate II (core 4-linked), biosynthesis, precursor 6 + PAP  (Golgi apparatus)
   Genes: CHST5 or CHST4 or CHST2 or CHST6
   MetaNetX MNXR104190

55. MAR07477
   keratan sulfate II (core 4-linked), biosynthesis, precursor 6 + UDP-galactose => H+ + keratan sulfate II (core 4-linked), biosynthesis, precursor 7 + UDP  (Golgi apparatus)
   Genes: B4GALT1 or B4GALT2 or B4GALT5 or B4GALT3
   MetaNetX MNXR99812

56. MAR07478
   keratan sulfate II (core 4-linked), biosynthesis, precursor 7 + UDP-N-acetylglucosamine => H+ + keratan sulfate II (core 4-linked), biosynthesis, precursor 8 + UDP  (Golgi apparatus)
   Genes: B3GNT7 or B3GNT2 or B4GAT1 or QTGAL or B3GNT4 or B3GNT8 or B3GNT3
   MetaNetX MNXR95514

57. MAR07479, EC 2.8.2.-
   keratan sulfate II (core 4-linked), biosynthesis, precursor 8 + PAPS => H+ + keratan sulfate II (core 4-linked), biosynthesis, precursor 9 + PAP  (Golgi apparatus)
   Genes: CHST5 or CHST4 or CHST2 or CHST6
   MetaNetX MNXR104191

58. MAR07480
   keratan sulfate II (core 4-linked), biosynthesis, precursor 9 + UDP-galactose => H+ + keratan sulfate II (core 4-linked), biosynthesis, precursor 10 + UDP  (Golgi apparatus)
   Genes: B4GALT1 or B4GALT2 or B4GALT5 or B4GALT3
   MetaNetX MNXR99813

59. MAR07481, EC 2.8.2.17, 2.8.2.21
   keratan sulfate II (core 4-linked), biosynthesis, precursor 10 + PAPS => H+ + keratan sulfate II (core 4-linked) + PAP  (Golgi apparatus)
   Genes: CHST3 or CHST7 or CHST1
   MetaNetX MNXR104192

Genes: ST3GAL4, ST3GAL3, B3GNT7, B3GNT2, B4GAT1, QTGAL, B3GNT4, B3GNT8, B3GNT3, B4GALT1, B4GALT2, B4GALT5, B4GALT3, CHST5, CHST4, CHST2, CHST6, CHST3, CHST7, CHST1, ST3GAL1, ST3GAL2